One subsystem of AGORA2 Mycobacterium avium subsp paratuberculosis S5, a genome-scale metabolic model of Mycobacterium avium subsp paratuberculosis S5, version 2.01: 174 reactions and 66 genes (part 1 of 2).
Reactions are grouped by the subsystem they have in other AGORA2 strains.

reaction | equation | compartment | EC | gene rule | PMID
2-Acyl-1-(1-alkenyl)-sn-glycero-3-phosphate hydrolase | 2-Acyl-1-(1-Alkenyl)-Sn-Glycero-3-Phosphate + H2O ⇌ 1-Alkenyl-2-acylglycerol + 2 H+ + phosphate | cytoplasm | - | WP_003879019.1 | -
1-Alkyl-2-acylglycerol: choline phosphotransferase | 1-alkyl 2-acylglycerol + CDPcholine ⇌ 1-alkyl 2-acylglycerol 3-phosphocholine + CMP + H2O + H+ | cytoplasm | - | WP_003875874.1 | -
14-methyl-hexa-decanoyl-ACP[acyl-carrier-protein] transferase | 14-methyl-hexa-decanoyl-ACP + CoA ⇌ acyl carrier protein + fa12coa,Anteiso-C17:0 CoA Anteisoheptadecanoyl-CoA | cytoplasm | 2.3.1.180 | D522_RS08310 or D522_RS12650 or D522_RS11580 | -
2-methylbutanoyl-CoA[acyl-carrier-protein] transferase | 2-methylbutanoyl-CoA(4-) + acyl carrier protein ⇌ 2-methylbutanoyl-ACP,2-methylbutyryl-ACP + CoA | cytoplasm | 2.3.1.180 | D522_RS12650 or D522_RS08310 or D522_RS11580 | -
12-methyl-tetra-decanoyl-ACP[acyl-carrier-protein] transferase | 12-methyl-tetra-decanoyl-ACP + CoA ⇌ acyl carrier protein + fa4coa,Anteiso-C15:0 CoA Anteisopentadecanoyl-CoA | cytoplasm | 2.3.1.180 | D522_RS12650 or D522_RS11580 or D522_RS08310 | -
2-methylpropionyl-CoA[acyl-carrier-protein] transferase | acyl carrier protein + isobutyryl-CoA(4-) ⇌ 2-methylpropionyl-ACP,isobutyryl-ACP + CoA | cytoplasm | 2.3.1.180 | D522_RS12650 or D522_RS11580 or D522_RS08310 | -
14-methyl-pentadecanoyl-ACP[acyl-carrier-protein] transferase | 14-methyl-pentadecanoyl-ACP + CoA ⇌ acyl carrier protein + fa6coa,Iso-C16:0 CoA Isohexadecanoyl-CoA | cytoplasm | 2.3.1.180 | D522_RS12650 or D522_RS08310 or D522_RS11580 | -
15-methyl-hexa-decanoyl-ACP[acyl-carrier-protein] transferase | 15-methyl-hexa-decanoyl-ACP + CoA ⇌ acyl carrier protein + fa11coa, Iso-C17:0 CoA Isoheptadecanoyl-CoA | cytoplasm | 2.3.1.180 | D522_RS12650 or D522_RS08310 or D522_RS11580 | -
13-methyl-tetra-decanoyl-ACP[acyl-carrier-protein] transferase | 13-methyl-tetra-decanoyl-ACP + CoA ⇌ acyl carrier protein + fa3coa,Iso-C15:0 CoA Isopentadecanoyl-CoA | cytoplasm | 2.3.1.180 | D522_RS08310 or D522_RS12650 or D522_RS11580 | -
12-methyl-tridecanoyl-ACP[acyl-carrier-protein] transferase | 12-methyl-tridecanoyl-ACP + CoA ⇌ acyl carrier protein + fa1coa,Iso-C14:0 CoA Isotetradecanoyl-CoA | cytoplasm | 2.3.1.180 | D522_RS11580 or D522_RS12650 or D522_RS08310 | -
3-methylbutanoyl-CoA[acyl-carrier-protein] transferase | acyl carrier protein + Isovaleryl-CoA ⇌ 3-methylbutanoyl-ACP,isovaleryl-ACP + CoA | cytoplasm | 2.3.1.180 | D522_RS11580 or D522_RS12650 or D522_RS08310 | -
hexadecanoyl-ACP[acyl-carrier-protein] transferase | CoA + Palmitoyl-ACP (n-C16:0ACP) ⇌ acyl carrier protein + Palmitoyl-CoA (n-C16:0CoA) | cytoplasm | 2.3.1.180 | D522_RS11580 or D522_RS12650 or D522_RS08310 | -
stearyl-ACP[acyl-carrier-protein] transferase | CoA + Octadecanoyl-ACP (n-C18:0ACP) ⇌ acyl carrier protein + Stearoyl-CoA (n-C18:0CoA) | cytoplasm | 2.3.1.180 | D522_RS11580 or D522_RS12650 or D522_RS08310 | -
tetradecanoyl-ACP[acyl-carrier-protein] transferase | CoA + Myristoyl-ACP (n-C14:0ACP) ⇌ acyl carrier protein + Tetradecanoyl-CoA (n-C14:0CoA) | cytoplasm | 2.3.1.180 | D522_RS11580 or D522_RS12650 or D522_RS08310 | -
myristoyl-1-acylglycerol-3-phosphate O-acyltransferase | 1-tetradecanoyl-sn-glycerol 3-phosphate + Tetradecanoyl-CoA (n-C14:0CoA) → CoA + 1,2-ditetradecanoyl-sn-glycerol 3-phosphate | cytoplasm | 2.3.1.51 | D522_RS05505 or WP_003878132.1 or D522_RS01220 or D522_RS01215 or D522_RS01210 or D522_RS11165 | -
stearoyl-1-acylglycerol-3-phosphate O-acyltransferase | 1-octadecanoyl-sn-glycerol 3-phosphate + Stearoyl-CoA (n-C18:0CoA) → CoA + 1,2-dioctadecanoyl-sn-glycerol 3-phosphate | cytoplasm | 2.3.1.51 | D522_RS11165 or D522_RS01210 or D522_RS01220 or D522_RS01215 or WP_003878132.1 or D522_RS05505 | -
CDP-diacylglycerol synthetase (n-C18:0) | CTP + H+ + 1,2-dioctadecanoyl-sn-glycerol 3-phosphate → CDP-1,2-dioctadecanoylglycerol + Diphosphate | cytoplasm | 2.7.7.41 | - | -
Phosphatidylglycerol synthase (n-C18:0) | CDP-1,2-dioctadecanoylglycerol + Glycerol 3-phosphate → CMP + H+ + Phosphatidylglycerophosphate (dioctadecanoyl, n-C18:0) | cytoplasm | 2.7.8.5 | D522_RS14325 or D522_RS09225 or WP_003875200.1 or WP_003877907.1 or D522_RS15125 | -
phosphatidylglycerol phosphate phosphatase (n-C18:0) | H2O + Phosphatidylglycerophosphate (dioctadecanoyl, n-C18:0) → Phosphatidylglycerol (dioctadecanoyl, n-C18:0) + phosphate | cytoplasm | 3.1.3.27 | - | -
stearoyl-cardiolipin synthase | 2 Phosphatidylglycerol (dioctadecanoyl, n-C18:0) ⇌ cardiolipin (tetraoctadecanoyl, n-C18:0) + Glycerol | cytoplasm | 2.7.8.- | - | -
anteisoheptadecanoyl-cardiolipin synthase | 2 Phosphatidylglycerol (14-methyl-hexadecanoyl, anteiso-C17) ⇌ cardiolipin (14-methyl-hexadecanoyl, anteiso-C17) + Glycerol | cytoplasm | 2.7.8.- | - | -
isoheptadecanoyl-cardiolipin synthase | 2 Phosphatidylglycerol (15-methyl-hexadecanoyl, iso-C17) ⇌ cardiolipin (15-methyl-hexadecanoyl, iso-C17) + Glycerol | cytoplasm | 2.7.8.- | - | -
Glycerol Kinase | ATP + Glycerol → ADP + Glycerol 3-phosphate + H+ | cytoplasm | 2.7.1.30 | D522_RS01975 or WP_003877027.1 | -
glycerol-3-phosphate acyltransferase (C12:0) | Dodecanoyl-ACP (n-C12:0ACP) + Glycerol 3-phosphate → 1-acyl-sn-glycerol 3-phosphate(2-) + acyl carrier protein | cytoplasm | 2.3.1.15 | WP_003877436.1 or D522_RS05510 or WP_003877707.1 or D522_RS07735 | -
1-tetradecanoyl-sn-glycerol 3-phosphate O-acyltransferase (n-C12:0) | 1-acyl-sn-glycerol 3-phosphate(2-) + Dodecanoyl-ACP (n-C12:0ACP) → acyl carrier protein + 1,2-didodecanoyl-sn-glycerol 3-phosphate | cytoplasm | 2.3.1.51 | WP_003878132.1 or D522_RS05505 or D522_RS01210 or D522_RS11165 or D522_RS01220 or D522_RS01215 | -
Lysophospholipase L1 (2-acylglycerophosphotidate, n-C12:0) | 1-acyl-sn-glycerol 3-phosphate(2-) + H2O → laurate + Glycerol 3-phosphate + H+ | cytoplasm | 3.1.1.5 | D522_RS19160 or WP_003878393.1 or WP_003874908.1 or D522_RS15465 | -
glycerol-3-phosphate acyltransferase (C14:0) | Glycerol 3-phosphate + Myristoyl-ACP (n-C14:0ACP) → 1-tetradecanoyl-sn-glycerol 3-phosphate + acyl carrier protein | cytoplasm | 2.3.1.15 | WP_003877436.1 or D522_RS05510 or WP_003877707.1 or D522_RS07735 | -
1-tetradecanoyl-sn-glycerol 3-phosphate O-acyltransferase (n-C14:0) | 1-tetradecanoyl-sn-glycerol 3-phosphate + Myristoyl-ACP (n-C14:0ACP) → acyl carrier protein + 1,2-ditetradecanoyl-sn-glycerol 3-phosphate | cytoplasm | 2.3.1.51 | WP_003878132.1 or D522_RS05505 or D522_RS11165 or D522_RS01210 or D522_RS01220 or D522_RS01215 | -
Lysophospholipase L1 (2-acylglycerophosphotidate, n-C14:0) | 1-tetradecanoyl-sn-glycerol 3-phosphate + H2O → Glycerol 3-phosphate + H+ + tetradecanoate (n-C14:0) | cytoplasm | 3.1.1.5 | D522_RS19160 or D522_RS15465 or WP_003878393.1 or WP_003874908.1 | -
glycerol-3-phosphate acyltransferase (C14:1) | Glycerol 3-phosphate + cis-tetradec-7-enoyl-[acyl-carrier protein] (n-C14:1) → 1-tetradec-7-enoyl-sn-glycerol 3-phosphate + acyl carrier protein | cytoplasm | 2.3.1.15 | WP_003877707.1 or D522_RS07735 or WP_003877436.1 or D522_RS05510 | -
1-tetradec-7-enoyl-sn-glycerol 3-phosphate O-acyltransferase (n-C14:1) | 1-tetradec-7-enoyl-sn-glycerol 3-phosphate + cis-tetradec-7-enoyl-[acyl-carrier protein] (n-C14:1) → acyl carrier protein + 1,2-ditetradec-7-enoyl-sn-glycerol 3-phosphate | cytoplasm | 2.3.1.51 | D522_RS01210 or D522_RS11165 or D522_RS01220 or D522_RS01215 or WP_003878132.1 or D522_RS05505 | -
Lysophospholipase L1 (2-acylglycerophosphotidate, n-C14:1) | 1-tetradec-7-enoyl-sn-glycerol 3-phosphate + H2O → Glycerol 3-phosphate + H+ + tetradecenoate (n-C14:1) | cytoplasm | 3.1.1.5 | D522_RS19160 or D522_RS15465 or WP_003878393.1 or WP_003874908.1 | -
glycerol-3-phosphate acyltransferase (C16:0) | Glycerol 3-phosphate + Palmitoyl-ACP (n-C16:0ACP) → 1-hexadecanoyl-sn-glycerol 3-phosphate + acyl carrier protein | cytoplasm | 2.3.1.15 | D522_RS07735 or WP_003877707.1 or D522_RS05510 or WP_003877436.1 | -
palmitoyl-1-acylglycerol-3-phosphate O-acyltransferase | 1-hexadecanoyl-sn-glycerol 3-phosphate + Palmitoyl-CoA (n-C16:0CoA) → CoA + 1,2-dihexadecanoyl-sn-glycerol 3-phosphate | cytoplasm | 2.3.1.51 | D522_RS05505 or WP_003878132.1 or D522_RS01215 or D522_RS01220 or D522_RS11165 or D522_RS01210 | -
1-hexadecanoyl-sn-glycerol 3-phosphate O-acyltransferase (n-C16:0) | 1-hexadecanoyl-sn-glycerol 3-phosphate + Palmitoyl-ACP (n-C16:0ACP) → acyl carrier protein + 1,2-dihexadecanoyl-sn-glycerol 3-phosphate | cytoplasm | 2.3.1.51 | D522_RS11165 or D522_RS01210 or D522_RS01215 or D522_RS01220 or WP_003878132.1 or D522_RS05505 | -
Lysophospholipase L1 (2-acylglycerophosphotidate, n-C16:0) | 1-hexadecanoyl-sn-glycerol 3-phosphate + H2O → Glycerol 3-phosphate + H+ + Hexadecanoate (n-C16:0) | cytoplasm | 3.1.1.5 | D522_RS19160 or D522_RS15465 or WP_003878393.1 or WP_003874908.1 | -
glycerol-3-phosphate acyltransferase (C16:1) | Glycerol 3-phosphate + cis-hexadec-9-enoyl-[acyl-carrier protein] (n-C16:1) → 1-hexadec-9-enoyl-sn-glycerol 3-phosphate + acyl carrier protein | cytoplasm | 2.3.1.15 | D522_RS07735 or WP_003877707.1 or WP_003877436.1 or D522_RS05510 | -
1-hexadec-7-enoyl-sn-glycerol 3-phosphate O-acyltransferase (n-C16:1) | 1-hexadec-9-enoyl-sn-glycerol 3-phosphate + cis-hexadec-9-enoyl-[acyl-carrier protein] (n-C16:1) → acyl carrier protein + 1,2-dihexadec-9-enoyl-sn-glycerol 3-phosphate | cytoplasm | 2.3.1.51 | D522_RS01210 or D522_RS11165 or D522_RS01215 or D522_RS01220 or WP_003878132.1 or D522_RS05505 | -
Lysophospholipase L1 (2-acylglycerophosphotidate, n-C16:1) | 1-hexadec-9-enoyl-sn-glycerol 3-phosphate + H2O → Glycerol 3-phosphate + H+ + Hexadecenoate (n-C16:1) | cytoplasm | 3.1.1.5 | D522_RS19160 or D522_RS15465 or WP_003874908.1 or WP_003878393.1 | -
glycerol-3-phosphate acyltransferase (C18:0) | Glycerol 3-phosphate + Octadecanoyl-ACP (n-C18:0ACP) → 1-octadecanoyl-sn-glycerol 3-phosphate + acyl carrier protein | cytoplasm | 2.3.1.15 | WP_003877436.1 or D522_RS05510 or D522_RS07735 or WP_003877707.1 | -
1-octadecanoyl-sn-glycerol 3-phosphate O-acyltransferase (n-C18:0) | 1-octadecanoyl-sn-glycerol 3-phosphate + Octadecanoyl-ACP (n-C18:0ACP) → acyl carrier protein + 1,2-dioctadecanoyl-sn-glycerol 3-phosphate | cytoplasm | 2.3.1.51 | WP_003878132.1 or D522_RS05505 or D522_RS01210 or D522_RS11165 or D522_RS01220 or D522_RS01215 | -
Phosphatidate phosphatase (n-C18:0) | H2O + 1,2-dioctadecanoyl-sn-glycerol 3-phosphate → 1,2-Diacyl-sn-glycerol (dioctadecanoyl, n-C18:0) + phosphate | cytoplasm | 3.1.3.4 | - | -
diacylglycerol kinase (n-C18:0) | 1,2-Diacyl-sn-glycerol (dioctadecanoyl, n-C18:0) + ATP → ADP + H+ + 1,2-dioctadecanoyl-sn-glycerol 3-phosphate | cytoplasm | 2.7.1.107 | WP_003874608.1 or WP_003877475.1 or WP_003874191.1 | -
Lysophospholipase L1 (2-acylglycerophosphotidate, n-C18:0) | 1-octadecanoyl-sn-glycerol 3-phosphate + H2O → Glycerol 3-phosphate + H+ + octadecanoate (n-C18:0) | cytoplasm | 3.1.1.5 | WP_003878393.1 or WP_003874908.1 or D522_RS15465 or D522_RS19160 | -
glycerol-3-phosphate acyltransferase (C18:1) | Glycerol 3-phosphate + cis-octadec-11-enoyl-[acyl-carrier protein] (n-C18:1) → 1-octadec-11-enoyl-sn-glycerol 3-phosphate + acyl carrier protein | cytoplasm | 2.3.1.15 | WP_003877707.1 or D522_RS07735 or D522_RS05510 or WP_003877436.1 | -
1-octadec-7-enoyl-sn-glycerol 3-phosphate O-acyltransferase (n-C18:1) | 1-octadec-11-enoyl-sn-glycerol 3-phosphate + cis-octadec-11-enoyl-[acyl-carrier protein] (n-C18:1) → acyl carrier protein + 1,2-dioctadec-11-enoyl-sn-glycerol 3-phosphate | cytoplasm | 2.3.1.51 | D522_RS05505 or WP_003878132.1 or D522_RS01220 or D522_RS01215 or D522_RS11165 or D522_RS01210 | -
Lysophospholipase L1 (2-acylglycerophosphotidate, n-C18:1) | 1-octadec-11-enoyl-sn-glycerol 3-phosphate + H2O → Glycerol 3-phosphate + H+ + octadecenoate (n-C18:1) | cytoplasm | 3.1.1.5 | WP_003878393.1 or WP_003874908.1 or D522_RS15465 or D522_RS19160 | -
anteisopentadecanoyl-glycerol-3-phosphate O-acyltransferase | fa4coa,Anteiso-C15:0 CoA Anteisopentadecanoyl-CoA + Glycerol 3-phosphate + H+ → 1-anteisopentadecanoyl-sn-glycerol 3-phosphate (12-methyl-tetradecanoyl, anteiso-C15) + CoA | cytoplasm | 2.3.1.15 | D522_RS05510 or WP_003877436.1 or WP_003877707.1 or D522_RS07735 | -
anteisopentadecanoyl-1-acylglycerol-3-phosphate O-acyltransferase | 1-anteisopentadecanoyl-sn-glycerol 3-phosphate (12-methyl-tetradecanoyl, anteiso-C15) + fa4coa,Anteiso-C15:0 CoA Anteisopentadecanoyl-CoA → CoA + H+ + 1,2-dianteisopentadecanoyl-sn-glycerol 3-phosphate (12-methyl-tetradecanoyl, anteiso-C15) | cytoplasm | 2.3.1.51 | D522_RS05505 or WP_003878132.1 or D522_RS01215 or D522_RS01220 or D522_RS01210 or D522_RS11165 | -
anteisoheptadecanoyl-glycerol-3-phosphate O-acyltransferase | fa12coa,Anteiso-C17:0 CoA Anteisoheptadecanoyl-CoA + Glycerol 3-phosphate → 1-anteisoheptadecanoyl-sn-glycerol 3-phosphate (14-methyl-hexadecanoyl, anteiso-C17) + CoA | cytoplasm | 2.3.1.15 | WP_003877436.1 or D522_RS05510 or WP_003877707.1 or D522_RS07735 | -
anteisoheptadecanoyl-1-acylglycerol-3-phosphate O-acyltransferase | 1-anteisoheptadecanoyl-sn-glycerol 3-phosphate (14-methyl-hexadecanoyl, anteiso-C17) + fa12coa,Anteiso-C17:0 CoA Anteisoheptadecanoyl-CoA → CoA + 1,2-dianteisoheptadecanoyl-sn-glycerol 3-phosphate (14-methyl-hexadecanoyl, anteiso-C17) | cytoplasm | 2.3.1.51 | D522_RS01210 or D522_RS11165 or D522_RS01220 or D522_RS01215 or WP_003878132.1 or D522_RS05505 | -
anteisoheptadecanoyl-phosphatidate cytidylyltransferase | CTP + H+ + 1,2-dianteisoheptadecanoyl-sn-glycerol 3-phosphate (14-methyl-hexadecanoyl, anteiso-C17) → CDP-1,2-dianteisoheptadecanoylglycerol (14-methyl-hexadecanoyl, anteiso-C17) + Diphosphate | cytoplasm | 2.7.7.41 | - | -
anteisoheptadecanoyl-CDPdiacylglycerolsn-glycerol-3-phosphate 3-phosphatidyltransferase | CDP-1,2-dianteisoheptadecanoylglycerol (14-methyl-hexadecanoyl, anteiso-C17) + Glycerol 3-phosphate → CMP + H+ + Phosphatidylglycerophosphate (14-methyl-hexadecanoyl, anteiso-C17) | cytoplasm | 2.7.8.5 | D522_RS14325 or D522_RS09225 or D522_RS15125 or WP_003875200.1 or WP_003877907.1 | -
anteisoheptadecanoyl-Phosphatidylglycerophosphate phosphohydrolase | H2O + Phosphatidylglycerophosphate (14-methyl-hexadecanoyl, anteiso-C17) → Phosphatidylglycerol (14-methyl-hexadecanoyl, anteiso-C17) + phosphate | cytoplasm | 3.1.3.27 | - | -
anteisoheptadecanoyl-CDPdiacylglycerol-serine O-phosphatidyltransferase | CDP-1,2-dianteisoheptadecanoylglycerol (14-methyl-hexadecanoyl, anteiso-C17) + L-serine → CMP + H+ + Phosphatidylserine (14-methyl-hexadecanoyl, anteiso-C17) | cytoplasm | 2.7.8.8 | WP_003873780.1 or D522_RS20575 | -
anteisoheptadecanoyl-phosphatidylserine decarboxylase | H+ + Phosphatidylserine (14-methyl-hexadecanoyl, anteiso-C17) → CO2 + Phosphatidylethanolamine (14-methyl-hexadecanoyl, anteiso-C17) | cytoplasm | 4.1.1.65 | WP_033713714.1 or D522_RS20580 | -
anteisoheptadecanoyl-phosphatidic acid phosphatase | H2O + 1,2-dianteisoheptadecanoyl-sn-glycerol 3-phosphate (14-methyl-hexadecanoyl, anteiso-C17) → 1,2-Dianteisoheptadecanoyl-sn-glycerol + phosphate | cytoplasm | 3.1.3.4 | - | -
anteisoheptadecanoyl-UDP-glucosyltransferase (monoglucosyl) | 1,2-Dianteisoheptadecanoyl-sn-glycerol + UDPglucose ⇌ H+ + Monoglucosyl-1,2 dianteisoheptadecanoylglycerol + UDP | cytoplasm | - | - | -
anteisoheptadecanoyl-UDP-glucosyltransferase (diglucosyl) | Monoglucosyl-1,2 dianteisoheptadecanoylglycerol + UDPglucose ⇌ Diglucosyl-1,2 dianteisoheptadecanoylglycerol + H+ + UDP | cytoplasm | - | - | -
anteisoheptadecanoyl-Diacylglycerol kinase | 1,2-Dianteisoheptadecanoyl-sn-glycerol + ATP → ADP + H+ + 1,2-dianteisoheptadecanoyl-sn-glycerol 3-phosphate (14-methyl-hexadecanoyl, anteiso-C17) | cytoplasm | 2.7.1.107 | WP_003877475.1 or WP_003874608.1 or WP_003874191.1 | -
isotetradecanoyl-glycerol-3-phosphate O-acyltransferase | Glycerol 3-phosphate + H+ + fa1coa,Iso-C14:0 CoA Isotetradecanoyl-CoA → 1-isotetradecanoyl-sn-glycerol 3-phosphate (12-methyl-tridecanoyl, iso-C14) + CoA | cytoplasm | 2.3.1.15 | WP_003877436.1 or D522_RS05510 or WP_003877707.1 or D522_RS07735 | -
isotetradecanoyl-1-acylglycerol-3-phosphate O-acyltransferase | 1-isotetradecanoyl-sn-glycerol 3-phosphate (12-methyl-tridecanoyl, iso-C14) + fa1coa,Iso-C14:0 CoA Isotetradecanoyl-CoA → CoA + H+ + 1,2-diisotetradecanoyl-sn-glycerol 3-phosphate (12-methyl-tridecanoyl, iso-C14) | cytoplasm | 2.3.1.51 | D522_RS01210 or D522_RS11165 or D522_RS01220 or D522_RS01215 or WP_003878132.1 or D522_RS05505 | -
isopentadecanoyl-glycerol-3-phosphate O-acyltransferase | Glycerol 3-phosphate + H+ + fa3coa,Iso-C15:0 CoA Isopentadecanoyl-CoA → 1-isopentadecanoyl-sn-glycerol 3-phosphate (13-methyl-tetradecanoyl, iso-C15) + CoA | cytoplasm | 2.3.1.15 | D522_RS05510 or WP_003877436.1 or WP_003877707.1 or D522_RS07735 | -
isopentadecanoyl-1-acylglycerol-3-phosphate O-acyltransferase | 1-isopentadecanoyl-sn-glycerol 3-phosphate (13-methyl-tetradecanoyl, iso-C15) + fa3coa,Iso-C15:0 CoA Isopentadecanoyl-CoA → CoA + H+ + 1,2-diisopentadecanoyl-sn-glycerol 3-phosphate (13-methyl-tetradecanoyl, iso-C15) | cytoplasm | 2.3.1.51 | D522_RS01220 or D522_RS01215 or D522_RS01210 or D522_RS11165 or D522_RS05505 or WP_003878132.1 | -
isohexadecanoyl-glycerol-3-phosphate O-acyltransferase | Glycerol 3-phosphate + H+ + fa6coa,Iso-C16:0 CoA Isohexadecanoyl-CoA → 1-isohexadecanoyl-sn-glycerol 3-phosphate (14-methyl-pentadecanoyl, iso-C16) + CoA | cytoplasm | 2.3.1.15 | D522_RS05510 or WP_003877436.1 or D522_RS07735 or WP_003877707.1 | -
isohexadecanoyl-1-acylglycerol-3-phosphate O-acyltransferase | 1-isohexadecanoyl-sn-glycerol 3-phosphate (14-methyl-pentadecanoyl, iso-C16) + fa6coa,Iso-C16:0 CoA Isohexadecanoyl-CoA → CoA + H+ + 1,2-diisohexadecanoyl-sn-glycerol 3-phosphate (14-methyl-pentadecanoyl, iso-C16) | cytoplasm | 2.3.1.51 | D522_RS11165 or D522_RS01210 or D522_RS01220 or D522_RS01215 or WP_003878132.1 or D522_RS05505 | -
isoheptadecanoyl-glycerol-3-phosphate O-acyltransferase | Glycerol 3-phosphate + fa11coa, Iso-C17:0 CoA Isoheptadecanoyl-CoA → 1-isoheptadecanoyl-sn-glycerol 3-phosphate (15-methyl-hexadecanoyl, iso-C17) + CoA | cytoplasm | 2.3.1.15 | WP_003877436.1 or D522_RS05510 or WP_003877707.1 or D522_RS07735 | -
isoheptadecanoyl-1-acylglycerol-3-phosphate O-acyltransferase | 1-isoheptadecanoyl-sn-glycerol 3-phosphate (15-methyl-hexadecanoyl, iso-C17) + fa11coa, Iso-C17:0 CoA Isoheptadecanoyl-CoA → CoA + 1,2-diisoheptadecanoyl-sn-glycerol 3-phosphate (15-methyl-hexadecanoyl, iso-C17) | cytoplasm | 2.3.1.51 | D522_RS01220 or D522_RS01215 or D522_RS01210 or D522_RS11165 or D522_RS05505 or WP_003878132.1 | -
isoheptadecanoyl-phosphatidate cytidylyltransferase | CTP + H+ + 1,2-diisoheptadecanoyl-sn-glycerol 3-phosphate (15-methyl-hexadecanoyl, iso-C17) → CDP-1,2-diisoheptadecanoylglycerol (15-methyl-hexadecanoyl, iso-C17) + Diphosphate | cytoplasm | 2.7.7.41 | - | -
isoheptadecanoyl-CDPdiacylglycerolsn-glycerol-3-phosphate 3-phosphatidyltransferase | CDP-1,2-diisoheptadecanoylglycerol (15-methyl-hexadecanoyl, iso-C17) + Glycerol 3-phosphate → CMP + H+ + Phosphatidylglycerophosphate (15-methyl-hexadecanoyl, iso-C17) | cytoplasm | 2.7.8.5 | WP_003877907.1 or WP_003875200.1 or D522_RS15125 or D522_RS09225 or D522_RS14325 | -
isoheptadecanoyl-Phosphatidylglycerophosphate phosphohydrolase | H2O + Phosphatidylglycerophosphate (15-methyl-hexadecanoyl, iso-C17) → Phosphatidylglycerol (15-methyl-hexadecanoyl, iso-C17) + phosphate | cytoplasm | 3.1.3.27 | - | -
isoheptadecanoyl-CDPdiacylglycerol-serine O-phosphatidyltransferase | CDP-1,2-diisoheptadecanoylglycerol (15-methyl-hexadecanoyl, iso-C17) + L-serine → CMP + H+ + Phosphatidylserine (15-methyl-hexadecanoyl, iso-C17) | cytoplasm | 2.7.8.8 | D522_RS20575 or WP_003873780.1 | -
isoheptadecanoyl-phosphatidylserine decarboxylase | H+ + Phosphatidylserine (15-methyl-hexadecanoyl, iso-C17) → CO2 + Phosphatidylethanolamine (15-methyl-hexadecanoyl, iso-C17) | cytoplasm | 4.1.1.65 | D522_RS20580 or WP_033713714.1 | -
isoheptadecanoyl-phosphatidic acid phosphatase | H2O + 1,2-diisoheptadecanoyl-sn-glycerol 3-phosphate (15-methyl-hexadecanoyl, iso-C17) → 1,2-Diisoheptadecanoyl-sn-glycerol + phosphate | cytoplasm | 3.1.3.4 | - | -
isoheptadecanoyl-Diacylglycerol kinase | 1,2-Diisoheptadecanoyl-sn-glycerol + ATP → ADP + H+ + 1,2-diisoheptadecanoyl-sn-glycerol 3-phosphate (15-methyl-hexadecanoyl, iso-C17) | cytoplasm | 2.7.1.107 | WP_003874191.1 or WP_003877475.1 or WP_003874608.1 | -
glycerol-3-phosphate cytidylyltransferase | CTP + Glycerol 3-phosphate + H+ → CDPglycerol + Diphosphate | cytoplasm | 2.7.7.39 | - | -
Glycerol-3-Phosphate Dehydrogenase (NAD) | Glycerol 3-phosphate + NAD+ ⇌ Dihydroxyacetone phosphate + H+ + NADH | cytoplasm | 1.1.1.94 | D522_RS21245 or D522_RS15990 or D522_RS21245 or D522_RS15990 | -
glycerol-3-phosphate dehydrogenase (NADP) | Glycerol 3-phosphate + NADP+ → Dihydroxyacetone phosphate + H+ + NADPH | cytoplasm | 1.1.1.94 | D522_RS15990 or D522_RS21245 or D522_RS21245 or D522_RS15990 | -
glycerol-3-phosphate dehydrogenase (ubiquinone-8) | Glycerol 3-phosphate + Ubiquinone-8 → Dihydroxyacetone phosphate + Ubiquinol-8 | cytoplasm | 1.1.99.5 | WP_003878196.1 or D522_RS18140 or WP_003878981.1 or D522_RS11610 or WP_003875023.1 | -
glycerol 3 phosphate dehydrogenase FAD irreversible | FAD + Glycerol 3-phosphate → Dihydroxyacetone phosphate + FADH2 | cytoplasm | - | D522_RS11610 or WP_003875023.1 or WP_003878196.1 or WP_003878981.1 or D522_RS18140 | -
Glycerophosphodiester glycerophosphohydrolase | Glycerophosphodiester + H2O ⇌ Glycerol 3-phosphate + H+ + alcohol | cytoplasm | - | WP_003872297.1 or WP_033707340.1 | -
Phosphatidylglycerol synthase (n-C12:0) | CDP-1,2-didodecanoylglycerol + Glycerol 3-phosphate → CMP + H+ + Phosphatidylglycerophosphate (didodecanoyl, n-C12:0) | cytoplasm | 2.7.8.5 | D522_RS14325 or D522_RS09225 or WP_003875200.1 or WP_003877907.1 or D522_RS15125 | -
Phosphatidylglycerol synthase (n-C14:0) | CDP-1,2-ditetradecanoylglycerol + Glycerol 3-phosphate → CMP + H+ + Phosphatidylglycerophosphate (ditetradecanoyl, n-C14:0) | cytoplasm | 2.7.8.5 | D522_RS15125 or WP_003875200.1 or WP_003877907.1 or D522_RS14325 or D522_RS09225 | -
Phosphatidylglycerol synthase (n-C14:1) | CDP-1,2-ditetradec-7-enoylglycerol + Glycerol 3-phosphate → CMP + H+ + Phosphatidylglycerophosphate (ditetradec-7-enoyl, n-C14:1) | cytoplasm | 2.7.8.5 | D522_RS15125 or WP_003877907.1 or WP_003875200.1 or D522_RS09225 or D522_RS14325 | -

Subsystem: Glycerophospholipid metabolism